Cardiolipin Biosynthesis CL(22:5(4Z,7Z,10Z,13Z,16Z)/18:0/22:5(7Z,10Z,13Z,16Z,19Z)/22:5(7Z,10Z,13Z,16Z,19Z)) (SMP0072304, PW073320)

Organism: Mus musculus
Category: Metabolite Pathway / Metabolic
Propagated by homology from SMP0029885

Summary:
Cardiolipin (CL) is an important component of the inner mitochondrial membrane where it constitutes about 20% of the total lipid composition. It is essential for the optimal function of numerous enzymes that are involved in mitochondrial energy metabolism (Wikipedia). Cardiolipin biosynthesis occurs mainly in the mitochondria, but there also exists an alternative synthesis route for CDP-diacylglycerol that takes place in the endoplasmic reticulum. This second route may supplement this pathway. All membrane-localized enzymes are coloured dark green in the image. First, dihydroxyacetone phosphate (or glycerone phosphate) from glycolysis is used by the cytosolic enzyme glycerol-3-phosphate dehydrogenase [NAD(+)] to synthesize sn-glycerol 3-phosphate. Second, the mitochondrial outer membrane enzyme glycerol-3-phosphate acyltransferase esterifies an acyl-group to the sn-1 position of sn-glycerol 3-phosphate to form 1-acyl-sn-glycerol 3-phosphate (lysophosphatidic acid or LPA). Third, the enzyme 1-acyl-sn-glycerol-3-phosphate acyltransferase converts LPA into phosphatidic acid (PA or 1,2-diacyl-sn-glycerol 3-phosphate) by esterifying an acyl-group to the sn-2 position of the glycerol backbone. PA is then transferred to the inner mitochondrial membrane to continue cardiolipin synthesis. Fourth, magnesium-dependent phosphatidate cytidylyltransferase catalyzes the conversion of PA into CDP-diacylglycerol. Fifth, CDP-diacylglycerol--glycerol-3-phosphate 3-phosphatidyltransferase synthesizes phosphatidylglycerophosphate (PGP). Sixth, phosphatidylglycerophosphatase and protein-tyrosine phosphatase dephosphorylates PGP to form phosphatidylglycerol (PG). Last, cardiolipin synthase catalyzes the synthesis of cardiolipin by transferring a phosphatidyl group from a second CDP-diacylglycerol to PG. It requires a divalent metal cation cofactor.

Reactions and transport:
1. NADH + Dihydroxyacetone phosphate + Hydrogen Ion => NAD + Glycerol 3-phosphate; catalysed by Glycerol-3-phosphate dehydrogenase [NAD(+)], cytoplasmic (Gpd1)
2. Osbondoyl-CoA + Glycerol 3-phosphate => Coenzyme A + LPA(22:5(4Z,7Z,10Z,13Z,16Z)/0:0); catalysed by Glycerol-3-phosphate acyltransferase 1, mitochondrial (Gpam)
3. Stearoyl-CoA + LPA(22:5(4Z,7Z,10Z,13Z,16Z)/0:0) => Coenzyme A + PA(22:5(4Z,7Z,10Z,13Z,16Z)/18:0); catalysed by 1-acyl-sn-glycerol-3-phosphate acyltransferase epsilon (Agpat5)
4. Transport: PA(22:5(4Z,7Z,10Z,13Z,16Z)/18:0) [Mitochondrial Outer Membrane] => PA(22:5(4Z,7Z,10Z,13Z,16Z)/18:0) [Mitochondrial Inner Membrane]
5. Cytidine triphosphate + PA(22:5(4Z,7Z,10Z,13Z,16Z)/18:0) => CDP-DG(22:5(4Z,7Z,10Z,13Z,16Z)/18:0) + Pyrophosphate; catalysed by Phosphatidate cytidylyltransferase 2 (Cds2); EC 2.7.7.41
6. CDP-DG(22:5(4Z,7Z,10Z,13Z,16Z)/18:0) + Glycerol 3-phosphate => Cytidine monophosphate + PGP(22:5(4Z,7Z,10Z,13Z,16Z)/18:0); catalysed by CDP-diacylglycerol--glycerol-3-phosphate 3-phosphatidyltransferase, mitochondrial (Pgs1); EC 2.7.8.5
7. PGP(22:5(4Z,7Z,10Z,13Z,16Z)/18:0) + Water => PG(22:5(4Z,7Z,10Z,13Z,16Z)/18:0) + Phosphate; catalysed by Phosphatidylglycerophosphatase and protein-tyrosine phosphatase 1 (Ptpmt1)
8. PG(22:5(4Z,7Z,10Z,13Z,16Z)/18:0) + CDP-DG(22:5(7Z,10Z,13Z,16Z,19Z)/22:5(7Z,10Z,13Z,16Z,19Z)) => Cytidine monophosphate + CL(22:5(4Z,7Z,10Z,13Z,16Z)/18:0/22:5(7Z,10Z,13Z,16Z,19Z)/22:5(7Z,10Z,13Z,16Z,19Z)); catalysed by Cardiolipin synthase (CMP-forming) (Crls1)

Linked pathways:
Glycolysis via Dihydroxyacetone phosphate

Proteins:
Glycerol-3-phosphate acyltransferase 1, mitochondrial (Gpam, Q61586); Phosphatidylglycerophosphatase and protein-tyrosine phosphatase 1 (Ptpmt1, Q66GT5); CDP-diacylglycerol--glycerol-3-phosphate 3-phosphatidyltransferase, mitochondrial (Pgs1, Q8BHF7); Phosphatidate cytidylyltransferase 2 (Cds2, Q99L43); 1-acyl-sn-glycerol-3-phosphate acyltransferase epsilon (Agpat5, Q9D1E8); Cardiolipin synthase (CMP-forming) (Crls1, Q80ZM8); Glycerol-3-phosphate dehydrogenase [NAD(+)], cytoplasmic (Gpd1, P13707)

Metabolites:
CDP-DG(22:5(4Z,7Z,10Z,13Z,16Z)/18:0); CDP-DG(22:5(7Z,10Z,13Z,16Z,19Z)/22:5(7Z,10Z,13Z,16Z,19Z)); CL(22:5(4Z,7Z,10Z,13Z,16Z)/18:0/22:5(7Z,10Z,13Z,16Z,19Z)/22:5(7Z,10Z,13Z,16Z,19Z)); Coenzyme A; Cytidine monophosphate; Cytidine triphosphate; Dihydroxyacetone phosphate; Glycerol 3-phosphate; Hydrogen Ion; LPA(22:5(4Z,7Z,10Z,13Z,16Z)/0:0); NAD; NADH; Osbondoyl-CoA; PA(22:5(4Z,7Z,10Z,13Z,16Z)/18:0); PG(22:5(4Z,7Z,10Z,13Z,16Z)/18:0); PGP(22:5(4Z,7Z,10Z,13Z,16Z)/18:0); Phosphate; Pyrophosphate; Stearoyl-CoA; Water

References:
PMID 22409430